Glycine, serine, alanine, and threonine metabolism in Escherichia coli MP021552 11
Subsystem of AGORA2 Escherichia coli MP021552 11, a genome-scale metabolic model of Escherichia coli MP021552 11, version 2.01. It holds 23 reactions and 39 genes.

reaction | equation | compartment | EC | gene rule | PMID
AACTOOR: Aminoacetone:Oxygen Oxidoreductase (Deaminating) (Flavin-Containing) | ammonioacetone + Water + O2 → Hydrogen peroxide + methylglyoxal + Ammonium | cytosol | 1.4.3.21, 1.4.3.4, 1.4.3.6 | ECMP02155211_RS09775 | -
ASPKi: aspartate kinase, irreversible | L-aspartate + ATP → 4-Phospho-L-aspartate + ADP | cytosol | - | 1116134.3.4545.peg or 1116134.3.4638.peg or 1116134.3.5101.peg | -
ASAD: aspartate-semialdehyde dehydrogenase | L-Aspartate 4-semialdehyde + Nicotinamide adenine dinucleotide phosphate + hydrogenphosphate ⇌ 4-Phospho-L-aspartate + proton + Nicotinamide adenine dinucleotide phosphate - reduced | cytosol | 1.2.1.11 | 1116134.3.2983_2.peg or 1116134.3.4069_2.peg | -
CHOLD: choline dehydrogenase | Choline + Nicotinamide adenine dinucleotide → betaine aldehyde + proton + Nicotinamide adenine dinucleotide - reduced | cytosol | 1.1.1.-, 1.1.1.1 | ECMP02155211_RS03680 or (WP_000855625.1 or ECMP02155211_RS08975 or ECMP02155211_RS25040 or ECMP02155211_RS10245 or WP_000737352.1 or ECMP02155211_RS21680 or ECMP02155211_RS03750) | -
BETALDHx: betaine-aldehyde dehydrogenase | betaine aldehyde + Water + Nicotinamide adenine dinucleotide → glycine betaine + 2 proton + Nicotinamide adenine dinucleotide - reduced | cytosol | 1.2.1.8 | ECMP02155211_RS03685 | -
BETALDHy: betaine-aldehyde dehydrogenase | betaine aldehyde + Water + Nicotinamide adenine dinucleotide phosphate → glycine betaine + 2 proton + Nicotinamide adenine dinucleotide phosphate - reduced | cytosol | 1.2.1.8 | ECMP02155211_RS03685 | -
HSDx: homoserine dehydrogenase (NADH) | L-homoserine + Nicotinamide adenine dinucleotide ⇌ L-Aspartate 4-semialdehyde + proton + Nicotinamide adenine dinucleotide - reduced | cytosol | 1.1.1.3 | 1116134.3.4545_1.peg or 1116134.3.5101_1.peg | -
HSDy: homoserine dehydrogenase (NADPH) | L-homoserine + Nicotinamide adenine dinucleotide phosphate ⇌ L-Aspartate 4-semialdehyde + proton + Nicotinamide adenine dinucleotide phosphate - reduced | cytosol | 1.1.1.3 | 1116134.3.4545.peg or 1116134.3.5101.peg | -
HSK: homoserine kinase | ATP + L-homoserine → ADP + proton + O-phosphonato-L-homoserine(2-) | cytosol | 2.7.1.39 | 1116134.3.5102_6.peg | -
THRS: Threonine Synthase | Water + O-phosphonato-L-homoserine(2-) → hydrogenphosphate + L-threonine | cytosol | 4.2.3.1 | 1116134.3.5103.peg | -
THRAi: Threonine aldolase | L-threonine → Acetaldehyde + Glycine | cytosol | - | 1116134.3.1299.peg | -
GCCa: glycine-cleavage complex | Glycine + proton + Lipoylprotein → S-Aminomethyldihydrolipoylprotein + Carbon dioxide | cytosol | 1.4.4.2 | ECMP02155211_RS18135 | -
GCCb: glycine cleavage complex | S-Aminomethyldihydrolipoylprotein + 5,6,7,8-Tetrahydrofolate → Dihydrolipolprotein + 5,10-Methylenetetrahydrofolate + Ammonium | cytosol | 2.1.2.10 | (ECMP02155211_RS18140 and ECMP02155211_RS18145) or (ECMP02155211_RS16205 or WP_001028614.1) | -
GCCc: glycine-cleavage complex | Dihydrolipolprotein + Nicotinamide adenine dinucleotide → proton + Lipoylprotein + Nicotinamide adenine dinucleotide - reduced | cytosol | 1.8.1.4 | ECMP02155211_RS02790 or (ECMP02155211_RS18135 and ECMP02155211_RS18140) or (ECMP02155211_RS18140 and unknown genes | -
GHMT2r: Glycine Hydroxymethyltransferase, Reversible | L-serine + 5,6,7,8-Tetrahydrofolate ⇌ Glycine + Water + 5,10-Methylenetetrahydrofolate | cytosol | 2.1.2.1 | 1116134.3.3205.peg | -
GLYAT: glycine C-acetyltransferase | Acetyl-CoA + Glycine ⇌ L-2-amino-3-oxobutanoic acid + Coenzyme A | cytosol | 2.3.1.29 | 1116134.3.3624_5.peg or 1116134.3.4280_4.peg | -
THRD: L-threonine dehydrogenase | Nicotinamide adenine dinucleotide + L-threonine → L-2-amino-3-oxobutanoic acid + proton + Nicotinamide adenine dinucleotide - reduced | cytosol | 1.1.1.103 | 1116134.3.4279.peg | -
THRD_L: L-Threonine Deaminase | L-threonine → 2-Oxobutanoate + Ammonium | cytosol | 4.3.1.19 | 1116134.3.2277_3.peg or 1116134.3.3777_2.peg | -
OCSERAL: O-carbamoyl-L-serine ammonia-lyase (decarboxylating; pyruvate-forming) | Water + proton + O-Carbamoyl-L-serine ⇌ Carbon dioxide + 2 Ammonium + Pyruvate | cytosol | - | WP_000624302.1 or WP_000626396.1 | -
PGCDr: 3-Phospho-D-glycerateNAD+ 2-oxidoreductase | 3-Phospho-D-glycerate + Nicotinamide adenine dinucleotide ⇌ 3-phosphonatooxypyruvate(3-) + proton + Nicotinamide adenine dinucleotide - reduced | cytosol | 1.1.1.95 | 1116134.3.1313.peg | -
PSERT: Phosphoserine Transaminase | 3-phosphonatooxypyruvate(3-) + L-glutamate → 2-Oxoglutarate + O-Phospho-L-serine | cytosol | 2.6.1.52 | 1116134.3.1352_2.peg | -
PSP_L: Phosphoserine Phosphatase (L-Serine) | Water + O-Phospho-L-serine → hydrogenphosphate + L-serine | cytosol | 3.1.3.3 | 1116134.3.5084_4.peg | -
SERD_D: d_Serine deaminase | D-serine → Ammonium + Pyruvate | cytosol | 4.3.1.18 | WP_000426427.1 or ECMP02155211_RS15525 | -

Genes: ECMP02155211_RS09775, 1116134.3.2983_2.peg, 1116134.3.4069_2.peg, 1116134.3.4545.peg, 1116134.3.4638.peg, 1116134.3.5101.peg, ECMP02155211_RS03685, ECMP02155211_RS03680, WP_000855625.1, ECMP02155211_RS08975, ECMP02155211_RS25040, ECMP02155211_RS10245, WP_000737352.1, ECMP02155211_RS21680, ECMP02155211_RS03750, ECMP02155211_RS18135, ECMP02155211_RS18140, ECMP02155211_RS18145, ECMP02155211_RS16205, WP_001028614.1, ECMP02155211_RS02790, 1116134.3.3205.peg, 1116134.3.3624_5.peg, 1116134.3.4280_4.peg, 1116134.3.4545_1.peg, 1116134.3.5101_1.peg, 1116134.3.5102_6.peg, WP_000624302.1, WP_000626396.1, 1116134.3.1313.peg, 1116134.3.1352_2.peg, 1116134.3.5084_4.peg, WP_000426427.1, ECMP02155211_RS15525, 1116134.3.1299.peg, 1116134.3.4279.peg, 1116134.3.2277_3.peg, 1116134.3.3777_2.peg, 1116134.3.5103.peg